Reduced_model_CF_ZeLa_P8_Bio148 (LewisLabUCSD/iCHO3K): TRANSPORT, ENDOPLASMIC RETICULAR
Organism: an organism or community that the file does not name
108 reactions and 32 genes.

1. acetyl-coa transport (ACCOAtr)
   acetyl-coa [cytosol] ⇌ acetyl-coa [endoplasmic reticulum]
   Genes: Slc33a1

2. fatty acyl-CoA transport via diffusion (ARACHCOAtr)
   arachidyl coenzyme a [cytosol] ⇌ arachidyl coenzyme a [endoplasmic reticulum]
   Genes: Slc27a1 or Slc27a4 or Cd36

3. Carnitine O-Acetyltransferase (HMR_2838)
   coenzyme a + eicosanoylcarnitine ⇌ arachidyl coenzyme a + l-carnitine  (endoplasmic reticulum)
   Genes: Crat

4. HMR 2817 (HMR_2817)
   l-carnitine [cytosol] + o-octadecanoyl-r-carnitine [endoplasmic reticulum] ⇌ l-carnitine [endoplasmic reticulum] + stearoylcarnitine [cytosol]
   Genes: LOC100755796

5. Carnitine O-Acetyltransferase (HMR_2819)
   coenzyme a + o-octadecanoyl-r-carnitine ⇌ l-carnitine + stearoyl-coa (n-c18:0coa)  (endoplasmic reticulum)
   Genes: Crat

6. HMR 2821 (HMR_2821)
   l-carnitine [cytosol] + l-oleoylcarnitine [endoplasmic reticulum] ⇌ l-carnitine [endoplasmic reticulum] + octadecenoyl carnitine [cytosol]
   Genes: LOC100755796

7. HMR_2823
   l-carnitine [cytosol] + Vaccenyl carnitine [endoplasmic reticulum] ⇌ l-carnitine [endoplasmic reticulum] + Vaccenyl carnitine [cytosol]
   Genes: LOC100755796

8. Carnitine O-Acetyltransferase (HMR_2824)
   coenzyme a + Vaccenyl carnitine ⇌ cis-vaccenoyl CoA + l-carnitine  (endoplasmic reticulum)
   Genes: Crat

9. Carnitine O-Acetyltransferase (HMR_2827)
   coenzyme a + l-oleoylcarnitine ⇌ l-carnitine + octadecenoyl-coa (n-c18:1coa)  (endoplasmic reticulum)
   Genes: Crat

10. HMR_2837
   l-carnitine [cytosol] + eicosanoylcarnitine [endoplasmic reticulum] ⇌ l-carnitine [endoplasmic reticulum] + arachidyl carnitine [cytosol]
   Genes: LOC100755796

11. HMR_2839
   l-carnitine [cytosol] + eicosenoylcarnitine(9) [endoplasmic reticulum] ⇌ l-carnitine [endoplasmic reticulum] + eicosenoylcarnitine(9) [cytosol]
   Genes: LOC100755796

12. Carnitine O-Acetyltransferase (HMR_2840)
   11-cis-eicosenoyl-coa + l-carnitine ⇌ coenzyme a + eicosenoylcarnitine(9)  (endoplasmic reticulum)
   Genes: Crat

13. HMR 2851 (HMR_2851)
   l-carnitine [cytosol] + docosanoylcarnitine [endoplasmic reticulum] ⇌ l-carnitine [endoplasmic reticulum] + docosanoylcarnitine [cytosol]
   Genes: LOC100755796

14. Carnitine O-Acetyltransferase (HMR_2852)
   coenzyme a + docosanoylcarnitine ⇌ docosanoyl coenzyme a + l-carnitine  (endoplasmic reticulum)
   Genes: Crat

15. HMR_2853
   l-carnitine [cytosol] + docosenoylcarnitine [endoplasmic reticulum] ⇌ l-carnitine [endoplasmic reticulum] + docosenoylcarnitine [cytosol]
   Genes: LOC100755796

16. Carnitine O-Acetyltransferase (HMR_2854)
   Docosenoyl-CoA + l-carnitine ⇌ coenzyme a + docosenoylcarnitine  (endoplasmic reticulum)
   Genes: Crat

17. HMR 2857 (HMR_2857)
   l-carnitine [cytosol] + octadecatrienoylcarnitine [endoplasmic reticulum] ⇌ l-carnitine [endoplasmic reticulum] + octadecatrienoylcarnitine [cytosol]
   Genes: LOC100755796

18. Carnitine O-Acetyltransferase (HMR_2859)
   coenzyme a + octadecatrienoylcarnitine ⇌ l-carnitine + (9Z,12Z,15Z-Octadecatrienoyl) coenzyme A  (endoplasmic reticulum)
   Genes: Crat

19. HMR 2861 (HMR_2861)
   l-carnitine [endoplasmic reticulum] + stearidonyl carnitine [cytosol] ⇌ l-carnitine [cytosol] + 6z,9z,12z,15z-octadecatetraenoylcarnitine [endoplasmic reticulum]
   Genes: LOC100755796

20. HMR_2863
   l-carnitine [endoplasmic reticulum] + eicosatetranoyl carnitine [cytosol] ⇌ l-carnitine [cytosol] + 8z,11z,14z,17z-eicosatetraenoylcarnitine [endoplasmic reticulum]
   Genes: LOC100755796

21. HMR 2865 (HMR_2865)
   l-carnitine [endoplasmic reticulum] + O-timnodonyl-L-carnitine [cytosol] ⇌ l-carnitine [cytosol] + O-timnodonyl-L-carnitine [endoplasmic reticulum]
   Genes: LOC100755796

22. HMR_2867
   l-carnitine [endoplasmic reticulum] + clupanodonyl carnitine [cytosol] ⇌ l-carnitine [cytosol] + clupanodonyl carnitine [endoplasmic reticulum]
   Genes: LOC100755796

23. Carnitine O-Acetyltransferase (HMR_2868)
   clupanodonyl coa + l-carnitine ⇌ coenzyme a + clupanodonyl carnitine  (endoplasmic reticulum)
   Genes: Crat

24. HMR_2869
   l-carnitine [cytosol] + docosahexaenoylcarnitine [endoplasmic reticulum] ⇌ l-carnitine [endoplasmic reticulum] + cervonyl carnitine [cytosol]
   Genes: LOC100755796

25. Carnitine O-Acetyltransferase (HMR_2862)
   stearidonyl coenzyme a + l-carnitine ⇌ coenzyme a + 6z,9z,12z,15z-octadecatetraenoylcarnitine  (endoplasmic reticulum)
   Genes: Crat

26. Carnitine O-Acetyltransferase (HMR_2864)
   eicosatetranoyl coenzyme a + l-carnitine ⇌ coenzyme a + 8z,11z,14z,17z-eicosatetraenoylcarnitine  (endoplasmic reticulum)
   Genes: Crat

27. Carnitine O-Acetyltransferase (HMR_2866)
   timnodonyl coenzyme a + l-carnitine ⇌ coenzyme a + O-timnodonyl-L-carnitine  (endoplasmic reticulum)
   Genes: Crat

28. Carnitine O-Acetyltransferase (HMR_2870)
   cervonyl coenzyme a + l-carnitine ⇌ coenzyme a + docosahexaenoylcarnitine  (endoplasmic reticulum)
   Genes: Crat

29. HMR_2875
   l-carnitine [endoplasmic reticulum] + 10z,13z,16z,19z-docosatetraenoylcarnitine [cytosol] ⇌ l-carnitine [cytosol] + 10z,13z,16z,19z-docosatetraenoylcarnitine [endoplasmic reticulum]
   Genes: LOC100755796

30. Carnitine O-Acetyltransferase (HMR_2876)
   10z,13z,16z,19z-docosatetraenoyl coenzyme a + l-carnitine ⇌ coenzyme a + 10z,13z,16z,19z-docosatetraenoylcarnitine  (endoplasmic reticulum)
   Genes: Crat

31. HMR_2878
   l-carnitine [endoplasmic reticulum] + 12z,15z,18z,21z-tetracosatetraenoylcarnitine [cytosol] ⇌ l-carnitine [cytosol] + 12z,15z,18z,21z-tetracosatetraenoylcarnitine [endoplasmic reticulum]
   Genes: LOC100755796

32. Carnitine O-Acetyltransferase (HMR_2879)
   all-cis-12,15,18,21-tetracosatetraenoyl-coa + l-carnitine ⇌ coenzyme a + 12z,15z,18z,21z-tetracosatetraenoylcarnitine  (endoplasmic reticulum)
   Genes: Crat

33. HMR 2884 (HMR_2884)
   l-carnitine [cytosol] + gamma-linolenoylcarnitine [endoplasmic reticulum] ⇌ l-carnitine [endoplasmic reticulum] + gamma-linolenyl carnitine [cytosol]
   Genes: LOC100755796

34. Carnitine O-Acetyltransferase (HMR_2886)
   coenzyme a + gamma-linolenoylcarnitine ⇌ l-carnitine + gamma-linolenoyl-coa  (endoplasmic reticulum)
   Genes: Crat

35. HMR 2888 (HMR_2888)
   l-carnitine [cytosol] + O-dihomo-gamma-linolenyl-L-carnitine [endoplasmic reticulum] ⇌ l-carnitine [endoplasmic reticulum] + O-dihomo-gamma-linolenyl-L-carnitine [cytosol]
   Genes: LOC100755796

36. Carnitine O-Acetyltransferase (HMR_2890)
   coenzyme a + O-dihomo-gamma-linolenyl-L-carnitine ⇌ dihomo-gamma-linolenyl coenzyme a + l-carnitine  (endoplasmic reticulum)
   Genes: Crat

37. Carnitine O-Acetyltransferase (HMR_2897)
   adrenyl coenzyme a + l-carnitine ⇌ coenzyme a + Docosa-4,7,10,13,16-pentaenoyl carnitine  (endoplasmic reticulum)
   Genes: Crat

38. Carnitine O-Acetyltransferase (HMR_2899)
   docosa-4,7,10,13,16-pentaenoyl coenzyme a + l-carnitine ⇌ coenzyme a + Docosa-4,7,10,13,16-pentaenoyl carnitine  (endoplasmic reticulum)
   Genes: Crat

39. HMR_2904
   l-carnitine [endoplasmic reticulum] + 10z,13z,16z-docosatrienoylcarnitine [cytosol] ⇌ l-carnitine [cytosol] + 10z,13z,16z-docosatrienoylcarnitine [endoplasmic reticulum]
   Genes: LOC100755796

40. Carnitine O-Acetyltransferase (HMR_2905)
   10z,13z,16z-docosatrienoyl coenzyme a + l-carnitine ⇌ coenzyme a + 10z,13z,16z-docosatrienoylcarnitine  (endoplasmic reticulum)
   Genes: Crat

41. HMR_2910
   l-carnitine [cytosol] + Tetracosanoyl-carnitine [endoplasmic reticulum] ⇌ l-carnitine [endoplasmic reticulum] + Tetracosanoyl-carnitine [cytosol]
   Genes: LOC100755796

42. Carnitine O-Acetyltransferase (HMR_2911)
   coenzyme a + Tetracosanoyl-carnitine ⇌ Lignoceroyl coenzyme A + l-carnitine  (endoplasmic reticulum)
   Genes: Crat

43. HMR_2913
   l-carnitine [endoplasmic reticulum] + nervonyl carnitine; cis-15-tetracosenoyl carnitin 24:1 cis, [cytosol] ⇌ l-carnitine [cytosol] + 15z-tetracosenoylcarnitine [endoplasmic reticulum]
   Genes: LOC100755796

44. HMR_2916
   l-carnitine [cytosol] + hexacosanoylcarnitine [endoplasmic reticulum] ⇌ l-carnitine [endoplasmic reticulum] + hexacosanoyl carnitine [cytosol]
   Genes: LOC100755796

45. Carnitine O-Acetyltransferase (HMR_2914)
   nervonyl coenzyme a + l-carnitine ⇌ coenzyme a + 15z-tetracosenoylcarnitine  (endoplasmic reticulum)
   Genes: Crat

46. Carnitine O-Acetyltransferase (HMR_2917)
   coenzyme a + hexacosanoylcarnitine ⇌ hexacosanoyl coa n c260coa c47h82n7o17p3s + l-carnitine  (endoplasmic reticulum)
   Genes: Crat

47. HMR_2922
   l-carnitine [endoplasmic reticulum] + tetracosapentaenoyl carnitine 3 [cytosol] ⇌ l-carnitine [cytosol] + 9z,12z,15z,18z,21z-tetracosapentaenoylcarnitine [endoplasmic reticulum]
   Genes: LOC100755796

48. HMR_2925
   l-carnitine [endoplasmic reticulum] + tetracosatetraenoyl carnitine [cytosol] ⇌ l-carnitine [cytosol] + 9z,12z,15z,18z-tetracosatetraenoylcarnitine [endoplasmic reticulum]
   Genes: LOC100755796

49. HMR_2928
   l-carnitine [endoplasmic reticulum] + tetracosapentaenoyl carnitine 6 [cytosol] ⇌ l-carnitine [cytosol] + 6z,9z,12z,15z,18z-tetracosapentaenoylcarnitine [endoplasmic reticulum]
   Genes: LOC100755796

50. Carnitine O-Palmitoyltransferase (HMR_2930)
   l-carnitine + tetracosahexaenoyl coenzyme a ⇌ coenzyme a + 6z,9z,12z,15z,18z,21z-tetracosahexaenoylcarnitine  (cytosol)
   Genes: Cpt1a or Cpt1c or Cpt1b

51. HMR_2931
   l-carnitine [endoplasmic reticulum] + 6z,9z,12z,15z,18z,21z-tetracosahexaenoylcarnitine [cytosol] ⇌ l-carnitine [cytosol] + 6z,9z,12z,15z,18z,21z-tetracosahexaenoylcarnitine [endoplasmic reticulum]
   Genes: LOC100755796

52. Carnitine O-Acetyltransferase (HMR_2932)
   tetracosahexaenoyl coenzyme a + l-carnitine ⇌ coenzyme a + 6z,9z,12z,15z,18z,21z-tetracosahexaenoylcarnitine  (endoplasmic reticulum)
   Genes: Crat

53. carnitine/acyl carnitine translocase, ER (r0995)
   l-carnitine [cytosol] + o acetylcarnitine c9h17no4 [endoplasmic reticulum] ⇌ o acetylcarnitine c9h17no4 [cytosol] + l-carnitine [endoplasmic reticulum]
   Genes: Slc25a20

54. Carnitine O-Acetyltransferase (HMR_2923)
   tetracosapentaenoyl coenzyme a, n-3 + l-carnitine ⇌ coenzyme a + 9z,12z,15z,18z,21z-tetracosapentaenoylcarnitine  (endoplasmic reticulum)
   Genes: Crat

55. Carnitine O-Acetyltransferase (HMR_2926)
   tetracosatetraenoyl coenzyme a + l-carnitine ⇌ coenzyme a + 9z,12z,15z,18z-tetracosatetraenoylcarnitine  (endoplasmic reticulum)
   Genes: Crat

56. Carnitine O-Acetyltransferase (HMR_2929)
   tetracosapentaenoyl coenzyme a, n-6 + l-carnitine ⇌ coenzyme a + 6z,9z,12z,15z,18z-tetracosapentaenoylcarnitine  (endoplasmic reticulum)
   Genes: Crat

57. carnitine/acyl carnitine translocase, ER (r1002)
   l-carnitine [cytosol] + linoleyl carnitine [endoplasmic reticulum] ⇌ l-carnitine [endoplasmic reticulum] + linoleyl carnitine [cytosol]

58. carnitine/acyl carnitine translocase, ER (r1004)
   l-carnitine [cytosol] + Malonylcarnitine [endoplasmic reticulum] ⇌ l-carnitine [endoplasmic reticulum] + Malonylcarnitine [cytosol]

59. Utilized transport (r2508)
   hexadecanoate (n-c16:0) [cytosol] + l-carnitine [endoplasmic reticulum] ⇌ l-carnitine [cytosol] + hexadecanoate (n-c16:0) [endoplasmic reticulum]

60. Utilized transport (r2514)
   hexadecenoate (n-c16:1) [cytosol] + l-carnitine [endoplasmic reticulum] ⇌ l-carnitine [cytosol] + hexadecenoate (n-c16:1) [endoplasmic reticulum]

61. fatty acyl-CoA transport via diffusion (ARACHDCOAtr)
   c20:4-coa [cytosol] ⇌ c20:4-coa [endoplasmic reticulum]
   Genes: Slc27a1 or Slc27a4 or Cd36

62. Asn-X-Ser/Thr transport (from ER to lysosome) (Asn_X_Ser_Thrtr)
   protein-linked asparagine residue (n-glycosylation site) [endoplasmic reticulum] ⇌ protein-linked asparagine residue (n-glycosylation site) [lysosome]

63. AMP/ATP transporter, endoplasmic reticulum (ATP2ter)
   atp c10h12n5o13p3 [cytosol] + amp c10h12n5o7p [endoplasmic reticulum] ⇌ amp c10h12n5o7p [cytosol] + atp c10h12n5o13p3 [endoplasmic reticulum]

64. glucuronidated compound transport (BILDGLCURtr)
   bilirubin beta-diglucuronide [cytosol] ⇌ bilirubin beta-diglucuronide [endoplasmic reticulum]

65. glucuronidated compound transport (BILGLCURtr)
   bilirubin monoglucuronide [cytosol] ⇌ bilirubin monoglucuronide [endoplasmic reticulum]

66. carbamoyl phosphate transport, endoplasmic reticulum (CBPter)
   diphosphate [cytosol] + phosphate [cytosol] + carbamoyl phosphate [cytosol] ⇌ carbamoyl phosphate [endoplasmic reticulum] + phosphate [endoplasmic reticulum] + diphosphate [endoplasmic reticulum]

67. ceramide transport protein (CERT2rt)
   d-glucosyl-n-acylsphingosine [cytosol] ⇌ d-glucosyl-n-acylsphingosine [endoplasmic reticulum]
   Genes: Cert1

68. transport of cholesterol into the cytosol (CHSTEROLtrc)
   chsterol c [endoplasmic reticulum] ⇌ chsterol c [cytosol]
   Genes: Stard3

69. CO2 endoplasmic reticular transport via diffusion (CO2ter)
   co2 [cytosol] ⇌ co2 [endoplasmic reticulum]

70. fatty acyl-CoA transport via diffusion (CRVNCOAtr)
   cervonyl coenzyme a [endoplasmic reticulum] ⇌ cervonyl coenzyme a [cytosol]

71. diacylglycerol ER export (DAG_HSter)
   Diacylglycerol [endoplasmic reticulum] → Diacylglycerol [cytosol]

72. fatty acyl-CoA transport via diffusion (DCSPTN1COAtr)
   docosa-4,7,10,13,16-pentaenoyl coenzyme a [cytosol] ⇌ docosa-4,7,10,13,16-pentaenoyl coenzyme a [endoplasmic reticulum]

73. EDRxns035
   (5z,9e,14z)-(8xi,11r,12s)-11,12-epoxy-8-hydroxyicosa-5,9,14-trienoate [endoplasmic reticulum] ⇌ (5z,9e,14z)-(8xi,11r,12s)-11,12-epoxy-8-hydroxyicosa-5,9,14-trienoate [extracellular space]
   Genes: Slc27a1

74. estradiol intracellular transport (ESTRADIOLtr)
   estradiol c [endoplasmic reticulum] ⇌ estradiol c [cytosol]

75. estrone intracellular transport (ESTRONEtr)
   estrone cytosol [endoplasmic reticulum] ⇌ estrone cytosol [cytosol]

76. FADH2 transporter, endoplasmic reticulum (FADH2tru)
   flavin adenine dinucleotide reduced [cytosol] → flavin adenine dinucleotide reduced [endoplasmic reticulum]

77. FAD transporter, endoplasmic reticulum (FADtru)
   flavin adenine dinucleotide oxidized [endoplasmic reticulum] → flavin adenine dinucleotide oxidized [cytosol]

78. FOR transporter, endoplasmic reticulum (FORtr)
   formate [cytosol] ⇌ formate [endoplasmic reticulum]

79. glucose 6-phosphate, inorganic phosphate antiport, endoplasmic reticular transport (G6Pt6er)
   phosphate [endoplasmic reticulum] + d-glucose 6-phosphate [cytosol] ⇌ phosphate [cytosol] + d-glucose 6-phosphate [endoplasmic reticulum]
   Genes: Slc37a1 or Slc37a4 or Slc37a2

80. glucose 6-phosphate endoplasmic reticular transport via diffusion (G6Pter)
   d-glucose 6-phosphate [cytosol] ⇌ d-glucose 6-phosphate [endoplasmic reticulum]
   Genes: Slc37a3 or Slc37a4

81. Prostaglandin-Endoperoxide Synthase (HMR_1392)
   2 proton [cytosol] + prostaglandin g1 [cytosol] ⇌ h2o [endoplasmic reticulum] + prostaglandin h1 [cytosol]
   Genes: Ptgs2 or Ptgs1

82. Transport of Protein-linked serine residue (glycosaminoglycan attachment site), Endoplasmic Reticulum (HMR_7198)
   protein-linked serine residue (glycosaminoglycan attachment site) [lysosome] ⇌ protein-linked serine residue (glycosaminoglycan attachment site) [endoplasmic reticulum]

83. mannose efflux from endoplasmic reticulum (MANter)
   d-mannose [endoplasmic reticulum] → d-mannose [cytosol]

84. Ammonia Er Transport, Diffusion (NH4tr)
   ammonium [endoplasmic reticulum] ⇌ ammonium [cytosol]

85. O2 transport, endoplasmic reticulum (O2ter)
   o2 [cytosol] ⇌ o2 [endoplasmic reticulum]

86. Transport of Lysophosphatidylethanolamine (PEHSFABPe)
   2 phosphatidylethanolamine [cytosol] ⇌ 2 phosphatidylethanolamine [endoplasmic reticulum]
   Genes: Fabp1

87. phosphate transport, endoplasmic reticulum (PIter)
   phosphate [endoplasmic reticulum] ⇌ phosphate [cytosol]
   Genes: Slc37a4

88. sph1p intracellular transport (SPH1Ptr)
   sphinganine 1 phosphate c18h39no5p [cytosol] ⇌ sphinganine 1 phosphate c18h39no5p [endoplasmic reticulum]

89. sphinganine intracellular transport (SPHGNtr)
   sphinganine c18h40no2 [endoplasmic reticulum] ⇌ sphinganine c18h40no2 [cytosol]

90. sphingosine intracellular transport (SPHINGStr)
   sphingosine cytosol [cytosol] ⇌ sphingosine cytosol [endoplasmic reticulum]

91. sphingosine-1-phosphate transport (SPHS1Ptr)
   sphingosine 1-phosphate [cytosol] ⇌ sphingosine 1-phosphate [endoplasmic reticulum]
   Genes: Spns1 or Spns2 or Spns3

92. SameRxns110
   phosphatidylinositol 4,5-bisphosphate [endoplasmic reticulum] ⇌ phosphatidylinositol 4,5-bisphosphate [cytosol]

93. SameRxns129
   acetate [endoplasmic reticulum] ⇌ acetate [extracellular space]

94. Free diffusion (r0840)
   alpha-d-ribose 5-phosphate [cytosol] ⇌ alpha-d-ribose 5-phosphate [endoplasmic reticulum]

95. Resistance-Nodulation-Cell Division (RND) TCDB:2.A.65.1.1 (r0960)
   bilirubin cytosol [cytosol] + sodium [cytosol] ⇌ bilirubin cytosol [endoplasmic reticulum] + sodium [endoplasmic reticulum]
   Genes: Cp

96. Postulated transport reaction (r1010)
   n-[(r)-pantothenoyl]-l-cysteinate [cytosol] ⇌ n-[(r)-pantothenoyl]-l-cysteinate [mitochondrion]

97. Transport reaction (r1318)
   linoleic coenzyme a [cytosol] ⇌ linoleic coenzyme a [endoplasmic reticulum]

98. ATP-binding Cassette (ABC) TCDB:3.A.1.208.8 (r2505)
   atp c10h12n5o13p3 [cytosol] + h2o [cytosol] + Taurolithocholic acid 3-sulfate [cytosol] → proton [cytosol] + phosphate [cytosol] + adp c10h12n5o10p2 [cytosol] + Taurolithocholic acid 3-sulfate [extracellular space]
   Genes: Abcc1

99. Utilized transport (r2506)
   phosphate [cytosol] + sodium [cytosol] ⇌ phosphate [endoplasmic reticulum] + sodium [endoplasmic reticulum]

100. Transport of 3-oxo-dihomo-gama-linolenoyl-coa, Endoplasmatic Reticulum (3OXDHGLtr)
   3-oxo-dihomo-gama-linolenoyl-coa [cytosol] ⇌ 3-oxo-dihomo-gama-linolenoyl-coa [endoplasmic reticulum]

101. HMR 9627 (HMR_9627)
   galactosyl glucosyl ceramide [endoplasmic reticulum] ⇌ galactosyl glucosyl ceramide [cytosol]

102. Transport of squalene 2,3-epoxide to the cytosol (SSQ23EPXtrc)
   s squalene 2 3 epoxide c30h50o [endoplasmic reticulum] ⇌ squalene 2,3-epoxide [cytosol]

103. BiGGRxn56
   atp c10h12n5o13p3 [cytosol] + h2o [cytosol] + calcium(2+) [endoplasmic reticulum] ⇌ proton [cytosol] + phosphate [cytosol] + adp c10h12n5o10p2 [cytosol] + calcium [cytosol]
   Genes: Atp2a2 or Atp2a1 or Atp2c1 or Atp2c2

104. Calcium ATPase, endoplasmic reticulum (CAATPaser)
   atp c10h12n5o13p3 [cytosol] + h2o [cytosol] + 2 calcium [cytosol] → phosphate [cytosol] + adp c10h12n5o10p2 [cytosol] + proton [endoplasmic reticulum] + 2 calcium(2+) [endoplasmic reticulum]
   Genes: Atp2a3

105. HMR 6385 (HMR_6385)
   udpgalactose [cytosol] + ump c9h11n2o9p [endoplasmic reticulum] → ump c9h11n2o9p [cytosol] + udpgalactose [endoplasmic reticulum]
   Genes: Slc35a2

106. UDPGlcA endoplasmic reticulum transport via UMP antiport (UDPGLCAter)
   ump c9h11n2o9p [cytosol] + udp-d-glucuronate [endoplasmic reticulum] ⇌ udp-d-glucuronate [cytosol] + ump c9h11n2o9p [endoplasmic reticulum]
   Genes: Slc35d1

107. UDP-Xyl endoplasmic reticular transport via CMP antiport (UDPXYLter)
   ump c9h11n2o9p [endoplasmic reticulum] + udp-d-xylose [cytosol] ⇌ ump c9h11n2o9p [cytosol] + udp-d-xylose [endoplasmic reticulum]

108. Drug/Metabolite Transporter (DMT) TCDB:2.A.7.12.7 (r0845)
   udp-n-acetyl-d-glucosamine [cytosol] + ump c9h11n2o9p [endoplasmic reticulum] → udp-n-acetyl-d-glucosamine [endoplasmic reticulum] + ump c9h11n2o9p [cytosol]
   Genes: Slc35a3

Genes: Slc33a1, Slc27a1, Slc27a4, Cd36, Atp2a2, Atp2a1, Atp2c1, Atp2c2, Atp2a3, Cert1, Stard3, Slc37a1, Slc37a4, Slc37a2, Slc37a3, Ptgs2, Ptgs1, LOC100755796, Crat, Cpt1a, Cpt1c, Cpt1b, Slc35a2, Fabp1, Spns1, Spns2, Spns3, Slc35d1, Slc35a3, Cp, Slc25a20, Abcc1